Aminobenzoate degradation in Acidaminococcus intestini (strain RyC-MR95)
Subsystem of Path2Models BMID000000142045, a genome-scale metabolic model of Acidaminococcus intestini (strain RyC-MR95). It holds 2 reactions and 2 genes.
The model assigns no subsystems; reactions are grouped by the KEGG pathway of their KEGG reaction, so a group may be only a fragment of its pathway. Arrows are two-way because the pipeline did not curate directions.

1. 4-Nitrophenyl phosphate phosphohydrolase, EC 3.1.3.1, 3.1.3.2, 3.1.3.41
   H2O + 4-nitrophenyl phosphate <-> H(+) + 4-nitrophenolate + phosphate  (intracellular)
   Genes: Acin_0882

2. (S)-3-Hydroxybutanoyl-CoA hydro-lyase, EC 4.2.1.-, 4.2.1.116, 4.2.1.17, 4.2.1.55
   H2O + crotonoyl-CoA(4-) <-> (S)-3-hydroxybutanoyl-CoA(4-)  (intracellular)
   Genes: Acin_0722

Genes: Acin_0882, Acin_0722